Path2Models BMID000000142670: Isoquinoline alkaloid biosynthesis
Organism: Blattabacterium sp. (Blaberus giganteus)
2 reactions and 2 genes.
The model assigns no subsystems; reactions are grouped by the KEGG pathway of their KEGG reaction, so a group may be only a fragment of its pathway. Arrows are two-way because the pipeline did not curate directions.

1. L-tyrosine:2-oxoglutarate aminotransferase (MNXR32524_i), EC 2.6.1.1, 2.6.1.5, 2.6.1.57, 2.6.1.9
   2-oxoglutarate + L-tyrosine zwitterion <=> 3-(4-hydroxyphenyl)pyruvate + L-glutamate  (intracellular)
   Genes: BGIGA_279 or BGIGA_201

2. L-Tyrosine:oxygen oxidoreductase (deaminating) (MNXR14134_i), EC 1.4.3.2
   H(+) + H2O + dioxygen + L-tyrosine zwitterion <=> H(+) + NH4(+) + 3-(4-hydroxyphenyl)pyruvate + hydrogen peroxide  (intracellular)
   Genes: BGIGA_201 or BGIGA_279